Path2Models BMID000000141892: Propanoate metabolism
Organism: Buchnera aphidicola subsp. Acyrthosiphon pisum (strain Tuc7)
2 reactions and 2 genes.
The model assigns no subsystems; reactions are grouped by the KEGG pathway of their KEGG reaction, so a group may be only a fragment of its pathway. Arrows are two-way because the pipeline did not curate directions.

1. ATP:propanoate phosphotransferase, EC 2.7.2.1, 2.7.2.15
   ATP + propionate <-> propanoyl phosphate + ADP  (intracellular)
   Genes: BUAPTUC7_173
   KEGG R01353

2. propanoyl-CoA:phosphate propanoyltransferase, EC 2.3.1.8, 2.3.1.n10
   CoA + propanoyl phosphate <-> propionyl-CoA(4-) + phosphate  (intracellular)
   Genes: BUAPTUC7_174
   KEGG R00921